One subsystem of ViNE (diCenzo-GC/ViNE_Reconstruction), a genome-scale metabolic model of an organism or community that the file does not name: 6 reactions and 6 genes.

reaction | equation | compartment | EC | gene rule | PMID
RXN-9667 | Leave_OXYGEN-MOLECULE[H] + Leave_Reduced-flavodoxins[H] + Leave_Linoleoyl-groups[H] => 2 Leave_WATER[H] + Leave_Oxidized-flavodoxins[H] + Leave_Alpha-linolenoyl-groups[H] | H | - | Leave_MtrunA17Chr1g0151391 | -
RXN-9667 | Root_OXYGEN-MOLECULE[H] + Root_Reduced-flavodoxins[H] + Root_Linoleoyl-groups[H] => 2 Root_WATER[H] + Root_Oxidized-flavodoxins[H] + Root_Alpha-linolenoyl-groups[H] | H | - | Root_MtrunA17Chr1g0151391 | -
RXN-9667 | NoduleI_OXYGEN-MOLECULE[H] + NoduleI_Reduced-flavodoxins[H] + NoduleI_Linoleoyl-groups[H] => 2 NoduleI_WATER[H] + NoduleI_Oxidized-flavodoxins[H] + NoduleI_Alpha-linolenoyl-groups[H] | H | - | NoduleI_MtrunA17Chr1g0151391 | -
RXN-9667 | NoduleIId_OXYGEN-MOLECULE[H] + NoduleIId_Reduced-flavodoxins[H] + NoduleIId_Linoleoyl-groups[H] => 2 NoduleIId_WATER[H] + NoduleIId_Oxidized-flavodoxins[H] + NoduleIId_Alpha-linolenoyl-groups[H] | H | - | NoduleIId_MtrunA17Chr1g0151391 | -
RXN-9667 | NoduleIIp_OXYGEN-MOLECULE[H] + NoduleIIp_Reduced-flavodoxins[H] + NoduleIIp_Linoleoyl-groups[H] => 2 NoduleIIp_WATER[H] + NoduleIIp_Oxidized-flavodoxins[H] + NoduleIIp_Alpha-linolenoyl-groups[H] | H | - | NoduleIIp_MtrunA17Chr1g0151391 | -
RXN-9667 | NoduleIZ_OXYGEN-MOLECULE[H] + NoduleIZ_Reduced-flavodoxins[H] + NoduleIZ_Linoleoyl-groups[H] => 2 NoduleIZ_WATER[H] + NoduleIZ_Oxidized-flavodoxins[H] + NoduleIZ_Alpha-linolenoyl-groups[H] | H | - | NoduleIZ_MtrunA17Chr1g0151391 | -

Genes: Leave_MtrunA17Chr1g0151391, Root_MtrunA17Chr1g0151391, NoduleI_MtrunA17Chr1g0151391, NoduleIId_MtrunA17Chr1g0151391, NoduleIIp_MtrunA17Chr1g0151391, NoduleIZ_MtrunA17Chr1g0151391

Subsystem: α-linolenate biosynthesis